Biosynthesis of secondary metabolites - Rhodococcoides fascians PBTS 2 (part 2 of 3)
KEGG pathway rhs01110
Organism: Rhodococcoides fascians PBTS 2 (Prokaryotes > Bacteria > Actinomycetota > Rhodococcoides)
The steps and any description are KEGG's general ones. This genome's genes are matched to them by orthology.

Pantothenate biosynthesis, valine/L-aspartate => pantothenate (module M00119, partly present)
5. (R)-Pantoate + beta-Alanine <=> Pantothenate. ATP + (R)-Pantoate + beta-Alanine <=> AMP + Diphosphate + Pantothenate (R02473, EC 6.3.2.1). Catalysed by pantoate--beta-alanine ligase: panC (A3Q41_00852).

Phenylalanine biosynthesis, chorismate => phenylpyruvate => phenylalanine (module M00024, partly present)
1. Chorismate <=> Prephenate (R01715, EC 5.4.99.5). Catalysed by chorismate mutase: A3Q41_01890, A3Q41_02740, A3Q41_04675.
2. Prephenate <=> Phenylpyruvate. Prephenate <=> Phenylpyruvate + H2O + CO2 (R01373, EC 4.2.1.51). Catalysed by prephenate dehydratase: pheA (A3Q41_01374).
3. Phenylpyruvate <=> L-Phenylalanine. L-Phenylalanine + 2-Oxoglutarate <=> Phenylpyruvate + L-Glutamate (R00694, EC 2.6.1.9). Catalysed by histidinol-phosphate aminotransferase: pat, hisC, A3Q41_04387.

Ergothioneine biosynthesis, bacteria, histidine => ergothioneine (module M01062, partly present)
1. L-Glutamate + L-Cysteine => gamma-L-Glutamyl-L-cysteine. ATP + L-Glutamate + L-Cysteine <=> ADP + Orthophosphate + gamma-L-Glutamyl-L-cysteine (R00894, EC 6.3.2.2). Catalysed by glutamate---cysteine ligase: egtA (A3Q41_02831).
2. New starting compound: L-Histidine => Hercynine. L-Histidine + 3 S-Adenosyl-L-methionine + H+ <=> Hercynine + 3 S-Adenosyl-L-homocysteine (R01169, EC 2.1.1.44). Catalysed by L-histidine Nalpha-methyltransferase: egtD (A3Q41_02834).
3. gamma-L-Glutamyl-L-cysteine + Hercynine => gamma-L-Glutamyl-S-(hercyn-2-yl)-L-cysteine S-oxide. Hercynine + gamma-L-Glutamyl-L-cysteine + Oxygen <=> gamma-L-Glutamyl-S-(hercyn-2-yl)-L-cysteine S-oxide + H2O (R11013, EC 1.14.99.50). Catalysed by gamma-glutamyl hercynylcysteine S-oxide synthase: egtB (A3Q41_02832).
4. gamma-L-Glutamyl-S-(hercyn-2-yl)-L-cysteine S-oxide => S-(Hercyn-2-yl)-L-cysteine S-oxide. gamma-L-Glutamyl-S-(hercyn-2-yl)-L-cysteine S-oxide + H2O <=> S-(Hercyn-2-yl)-L-cysteine S-oxide + L-Glutamate (R11021, EC 3.5.1.118). Catalysed by gamma-glutamyl hercynylcysteine S-oxide hydrolase: egtC (A3Q41_02833).
5. S-(Hercyn-2-yl)-L-cysteine S-oxide => Ergothioneine. Reaction R11023. No gene is listed for this step.

Zeaxanthin biosynthesis, lycopene => beta-carotene => zeaxanthin (module M01045, partly present)
1. Lycopene <=> gamma-Carotene (R05341, EC 5.5.1.19). Catalysed by lycopene beta-cyclase: crtL (A3Q41_03941).
2. gamma-Carotene <=> beta-Carotene (R03824, EC 5.5.1.19). Catalysed by lycopene beta-cyclase: crtL.
3. beta-Carotene <=> beta-Cryptoxanthin. Reaction R07558. No gene is listed for this step.
4. beta-Cryptoxanthin <=> Zeaxanthin. Reaction R07559. No gene is listed for this step.

Further reactions
  OPC8-CoA <=> trans-2-Enoyl-OPC8-CoA. OPC8-CoA + FAD <=> trans-2-Enoyl-OPC8-CoA + FADH2 (R07888, EC 1.3.3.6). Catalysed by acyl-CoA oxidase: acrC_1 (A3Q41_00537).
  3-Oxo-OPC8-CoA <=> OPC6-CoA. OPC6-CoA + Acetyl-CoA <=> CoA + 3-Oxo-OPC8-CoA (R07891, EC 2.3.1.16). Catalysed by acetyl-CoA acyltransferase: fadA_2 (A3Q41_02014), paaJ_2 (A3Q41_03818).
  OPC6-CoA <=> trans-2-Enoyl-OPC6-CoA. OPC6-CoA + FAD <=> trans-2-Enoyl-OPC6-CoA + FADH2 (R07892, EC 1.3.3.6). Catalysed by acyl-CoA oxidase: acrC_1.
  3-Oxo-OPC6-CoA <=> OPC4-CoA. OPC4-CoA + Acetyl-CoA <=> CoA + 3-Oxo-OPC6-CoA (R07895, EC 2.3.1.16). Catalysed by acetyl-CoA acyltransferase: fadA_2, paaJ_2.
  OPC4-CoA <=> trans-2-Enoyl-OPC4-CoA. OPC4-CoA + FAD <=> trans-2-Enoyl-OPC4-CoA + FADH2 (R07896, EC 1.3.3.6). Catalysed by acyl-CoA oxidase: acrC_1.
  3-Oxo-OPC4-CoA <=> (+)-7-Isojasmonic acid CoA. (+)-7-Isojasmonic acid CoA + Acetyl-CoA <=> CoA + 3-Oxo-OPC4-CoA (R07899, EC 2.3.1.16). Catalysed by acetyl-CoA acyltransferase: fadA_2, paaJ_2.
  Acetyl-CoA <=> Acetoacetyl-CoA. 2 Acetyl-CoA <=> CoA + Acetoacetyl-CoA (R00238, EC 2.3.1.16, 2.3.1.9). Catalysed by acetyl-CoA C-acetyltransferase: A3Q41_00363, fadA_1 (A3Q41_01036), A3Q41_01228, fadI (A3Q41_01972), fadA_3 (A3Q41_02247), fadA_4 (A3Q41_02348), fadA_5 (A3Q41_03093), pcaF (A3Q41_04524), A3Q41_04658; acetyl-CoA acyltransferase: fadA_2, paaJ_2.
  (S)-3-Hydroxy-3-methylglutaryl-CoA <=> (R)-Mevalonate. (R)-Mevalonate + CoA + 2 NAD+ <=> (S)-3-Hydroxy-3-methylglutaryl-CoA + 2 NADH + 2 H+ (R02081, EC 1.1.1.88). Catalysed by hydroxymethylglutaryl-CoA reductase: mvaA (A3Q41_04793).
  2-Amino-2-deoxyisochorismate <=> (5S,6S)-6-Amino-5-hydroxycyclohexa-1,3-diene-1-carboxylate. 2-Amino-2-deoxyisochorismate + H2O <=> (5S,6S)-6-Amino-5-hydroxycyclohexa-1,3-diene-1-carboxylate + Pyruvate (R11463, EC 3.3.2.15). Catalysed by trans-2,3-dihydro-3-hydroxyanthranilic acid synthase: phzD (A3Q41_02711).
  2-Phosphoglycolate <=> Glycolate. 2-Phosphoglycolate + H2O <=> Glycolate + Orthophosphate (R01334, EC 3.1.3.18). Catalysed by phosphoglycolate phosphatase: A3Q41_04388.
  Glycolate + Oxygen <=> Glyoxylate + Hydrogen peroxide (R00475, EC 1.1.3.15). Catalysed by glycolate dehydrogenase FAD-linked subunit: A3Q41_00101, A3Q41_00279, A3Q41_01151, A3Q41_02242.
  Hydrogen peroxide <=> Oxygen. 2 Hydrogen peroxide <=> Oxygen + 2 H2O (R00009, EC 1.11.1.6). Catalysed by catalase: katA (A3Q41_00994), katE (A3Q41_02073).
  Glyoxylate + L-Glutamate <=> 2-Oxoglutarate + Glycine. Glycine + 2-Oxoglutarate <=> Glyoxylate + L-Glutamate (R00372, EC 2.6.1.-). Catalysed by 2-aminoadipate transaminase: lysN_3 (A3Q41_03307), lysN_4 (A3Q41_04488).
  Glycine <=> L-Serine. 5,10-Methylenetetrahydrofolate + Glycine + H2O <=> Tetrahydrofolate + L-Serine (R00945, EC 2.1.2.1). Catalysed by glycine hydroxymethyltransferase: glyA1 (A3Q41_00312), glyA2 (A3Q41_01239).
  Hydroxypyruvate <=> D-Glycerate. D-Glycerate + NAD+ <=> Hydroxypyruvate + NADH + H+ (R01388, EC 1.1.1.26). Catalysed by glyoxylate reductase: A3Q41_02726.
  Glycine <=> Ammonia. Glycine + Tetrahydrofolate + NAD+ <=> 5,10-Methylenetetrahydrofolate + Ammonia + CO2 + NADH + H+ (R01221, EC 1.4.1.27). Catalysed by glycine cleavage system P protein (glycine dehydrogenase): gcvP (A3Q41_04089); dihydrolipoyl dehydrogenase: lpdC (A3Q41_00638), pdhD (A3Q41_01139); glycine cleavage system T protein (aminomethyltransferase): gcvT_2 (A3Q41_04357); glycine cleavage system H protein: gcvH_1 (A3Q41_01245), gcvH_2 (A3Q41_04094).
  alpha-D-Sedoheptulopyranose 7-phosphate <=> 2-epi-5-epi-Valiolone. alpha-D-Sedoheptulopyranose 7-phosphate <=> 2-epi-5-epi-Valiolone + Orthophosphate (R10937, EC 4.2.3.152). Catalysed by 2-epi-5-epi-valiolone synthase: aroB_3 (A3Q41_04747).
  2-epi-5-epi-Valiolone <=> 2-epi-5-epi-Valiolone 7-phosphate. ATP + 2-epi-5-epi-Valiolone <=> ADP + 2-epi-5-epi-Valiolone 7-phosphate (R11185, EC 2.7.1.188). Catalysed by 2-epi-5-epi-valiolone 7-kinase: nanK_2 (A3Q41_04756).
  5-epi-Valiolone 7-phosphate <=> 5-epi-Valiolol 7-phosphate. 5-epi-Valiolone 7-phosphate + NADH + H+ <=> 5-epi-Valiolol 7-phosphate + NAD+ (R11243, EC 1.1.1.-). Catalysed by 2-epi-valiolone-7-phosphate 1-reductase: gutB_3 (A3Q41_04757).
  2-Methoxy-6-all-trans-polyprenyl-1,4-benzoquinol <=> 5-Methoxy-2-methyl-3-(all-trans-polyprenyl)benzene-1,4-diol. S-Adenosyl-L-methionine + 2-Methoxy-6-all-trans-polyprenyl-1,4-benzoquinol <=> S-Adenosyl-L-homocysteine + 5-Methoxy-2-methyl-3-(all-trans-polyprenyl)benzene-1,4-diol (R09737, EC 2.1.1.201). Catalysed by demethylmenaquinone methyltransferase / 2-methoxy-6-polyprenyl-1,4-benzoquinol methylase: menG_1.
  3,4-Dihydroxy-L-phenylalanine <=> 4,5-seco-Dopa. 3,4-Dihydroxy-L-phenylalanine + Oxygen <=> 4,5-seco-Dopa (R08836, EC 1.13.11.-). Catalysed by 4,5-DOPA dioxygenase extradiol: ygiD (A3Q41_01125).
  D-Fructose 6-phosphate <=> D-Mannose 6-phosphate. D-Mannose 6-phosphate <=> D-Fructose 6-phosphate (R00772, EC 5.3.1.8). Catalysed by mannose-6-phosphate isomerase: manA (A3Q41_03372).
  D-Mannose 6-phosphate <=> D-Mannose 1-phosphate (R01818, EC 5.4.2.8). Catalysed by phosphomannomutase: A3Q41_03300, algC (A3Q41_03370).
  D-Mannose 1-phosphate <=> GDP-mannose. GTP + D-Mannose 1-phosphate <=> Diphosphate + GDP-mannose (R00885, EC 2.7.7.13). Catalysed by mannose-1-phosphate guanylyltransferase: hddC (A3Q41_03363).
  Anthraniloyl-CoA <=> 2-Methylquinolin-4-ol. Anthraniloyl-CoA + 2 Malonyl-CoA <=> 2-Methylquinolin-4-ol + 3 CO2 + 3 CoA (R12049, EC 2.3.1.-). Catalysed by acyl carrier protein: acpM (A3Q41_04408).
  Indoleglycerol phosphate <=> Indole. Indoleglycerol phosphate <=> Indole + D-Glyceraldehyde 3-phosphate (R02340, EC 4.2.1.20). Catalysed by tryptophan synthase alpha chain: trpA; tryptophan synthase beta chain: trpB.
  L-Methionine <=> S-Adenosyl-L-methionine. Orthophosphate + Diphosphate + S-Adenosyl-L-methionine <=> ATP + L-Methionine + H2O (R00177, EC 2.5.1.6). Catalysed by S-adenosylmethionine synthetase: metK (A3Q41_03900).
  L-4-Hydroxyphenylglycine + L-Arginine + L-Serine <=> Nocardicin G. 5 ATP + 3 L-4-Hydroxyphenylglycine + L-Arginine + L-Serine + H2O <=> 5 AMP + 5 Diphosphate + Nocardicin G + L-4-Hydroxyphenylglycyl-L-arginine (R10880). Catalysed by MbtH protein: A3Q41_02335.
  delta-Carotene <=> alpha-Carotene (R06962, EC 5.5.1.19). Catalysed by lycopene beta-cyclase: crtL.
  Fe-coproporphyrin III <=> Heme. Fe-coproporphyrin III + 2 Hydrogen peroxide <=> Heme + 2 CO2 + 4 H2O (R11522, EC 1.3.98.5). Catalysed by hydrogen peroxide-dependent heme synthase: cld (A3Q41_03823).
  L-Arogenate <=> L-Phenylalanine. L-Arogenate <=> L-Phenylalanine + H2O + CO2 (R00691, EC 4.2.1.51). Catalysed by prephenate dehydratase: pheA.
  O-Acetyl-L-serine + Hydrogen sulfide <=> L-Cysteine. O-Acetyl-L-serine + Hydrogen sulfide <=> L-Cysteine + Acetate (R00897, EC 2.5.1.47). Catalysed by cysteine synthase: sbnA (A3Q41_00518).
  3-Dehydroshikimate <=> 3,4-Dihydroxybenzoate. 3-Dehydroshikimate <=> 3,4-Dihydroxybenzoate + H2O (R01627, EC 4.2.1.118). Catalysed by 3-dehydroshikimate dehydratase: lly (A3Q41_04525).
  trans,trans-Farnesyl diphosphate <=> di-trans,poly-cis-Undecaprenyl diphosphate. trans,trans-Farnesyl diphosphate + 8 Isopentenyl diphosphate <=> di-trans,poly-cis-Undecaprenyl diphosphate + 8 Diphosphate (R06447, EC 2.5.1.31). Catalysed by undecaprenyl diphosphate synthase: A3Q41_04442.
  Acyl-carrier protein + Malonyl-CoA <=> Malonyl-[acyl-carrier protein]. Malonyl-CoA + Acyl-carrier protein <=> CoA + Malonyl-[acyl-carrier protein] (R01626, EC 2.3.1.39). Catalysed by [acyl-carrier-protein] S-malonyltransferase: fabD (A3Q41_04407).
  Links Long-chain acyl-[acyl-carrier protein] + Malonyl-[acyl-carrier protein] and Acyl-carrier protein + Long-chain 3-oxoacyl-[acyl-carrier protein]. Long-chain acyl-[acyl-carrier protein] + Malonyl-[acyl-carrier protein] <=> Long-chain 3-oxoacyl-[acyl-carrier protein] + CO2 + Acyl-carrier protein (R13258, EC 2.3.1.293). Catalysed by meromycolic acid 3-oxoacyl-[acyl-carrier protein] synthase I: kasA (A3Q41_04409).
  Links Very-long-chain acyl-[acyl-carrier protein] + Malonyl-[acyl-carrier protein] and Acyl-carrier protein + Very-long-chain 3-oxoacyl-[acyl-carrier protein]. Very-long-chain acyl-[acyl-carrier protein] + Malonyl-[acyl-carrier protein] <=> Very-long-chain 3-oxoacyl-[acyl-carrier protein] + CO2 + Acyl-carrier protein (R13262, EC 2.3.1.293). Catalysed by meromycolic acid 3-oxoacyl-[acyl-carrier protein] synthase I: kasA.
  Ultra-long-chain mono-unsaturated acyl-[acyl-carrier protein] + Malonyl-[acyl-carrier protein] <=> Ultra-long-chain mono-unsaturated 3-oxo-fatty acyl-[acyl-carrier protein]. Ultra-long-chain mono-unsaturated acyl-[acyl-carrier protein] + Malonyl-[acyl-carrier protein] <=> Ultra-long-chain mono-unsaturated 3-oxo-fatty acyl-[acyl-carrier protein] + CO2 + Acyl-carrier protein (R13266, EC 2.3.1.293). Catalysed by meromycolic acid 3-oxoacyl-[acyl-carrier protein] synthase I: kasA.
  Ultra-long-chain mono-unsaturated 3-oxo-fatty acyl-[acyl-carrier protein] <=> Ultra-long-chain mono-unsaturated (3R)-3-hydroxyacyl-[acyl-carrier protein]. Ultra-long-chain mono-unsaturated (3R)-3-hydroxyacyl-[acyl-carrier protein] + NADP+ <=> Ultra-long-chain mono-unsaturated 3-oxo-fatty acyl-[acyl-carrier protein] + NADPH + H+ (R13267, EC 1.1.1.-). Catalysed by meromycolic acid 3-oxoacyl-[acyl-carrier protein] reductase: fabG1 (A3Q41_03951).
  Ultra-long-chain mono-unsaturated (3R)-3-hydroxyacyl-[acyl-carrier protein] <=> Ultra-long-chain mono-unsaturated trans-2-enoyl-[acyl-carrier protein]. Ultra-long-chain mono-unsaturated (3R)-3-hydroxyacyl-[acyl-carrier protein] <=> Ultra-long-chain mono-unsaturated trans-2-enoyl-[acyl-carrier protein] + H2O (R13268, EC 4.2.1.-). Catalysed by meromycolic acid (3R)-3-hydroxyacyl-[acyl-carrier protein] dehydratase HadA: A3Q41_00466; meromycolic acid (3R)-3-hydroxyacyl-[acyl-carrier protein] dehydratase HadB: A3Q41_00465; meromycolic acid (3R)-3-hydroxyacyl-[acyl-carrier protein] dehydratase HadAB: A3Q41_02009.
  Ultra-long-chain mono-unsaturated trans-2-enoyl-[acyl-carrier protein] <=> Ultra-long-chain mono-unsaturated acyl-[acyl-carrier protein]. Ultra-long-chain mono-unsaturated acyl-[acyl-carrier protein] + NAD+ <=> Ultra-long-chain mono-unsaturated trans-2-enoyl-[acyl-carrier protein] + NADH + H+ (R13269, EC 1.3.1.118). Catalysed by meromycolic acid enoyl-[acyl-carrier protein] reductase: inhA_2 (A3Q41_03952).
  Ultra-long-chain di-unsaturated 3-oxo-fatty acyl-[acyl-carrier protein] <=> Ultra-long-chain di-unsaturated (3R)-3-hydroxyacyl-[acyl-carrier protein]. Ultra-long-chain di-unsaturated (3R)-3-hydroxyacyl-[acyl-carrier protein] + NADP+ <=> Ultra-long-chain di-unsaturated 3-oxo-fatty acyl-[acyl-carrier protein] + NADPH + H+ (R13271, EC 1.1.1.-). Catalysed by meromycolic acid 3-oxoacyl-[acyl-carrier protein] reductase: fabG1.
  Ultra-long-chain di-unsaturated (3R)-3-hydroxyacyl-[acyl-carrier protein] <=> Ultra-long-chain di-unsaturated trans-2-enoyl-[acyl-carrier protein]. Ultra-long-chain di-unsaturated (3R)-3-hydroxyacyl-[acyl-carrier protein] <=> Ultra-long-chain di-unsaturated trans-2-enoyl-[acyl-carrier protein] + H2O (R13272, EC 4.2.1.-). Catalysed by meromycolic acid (3R)-3-hydroxyacyl-[acyl-carrier protein] dehydratase HadB: A3Q41_00465.
  Ultra-long-chain di-unsaturated trans-2-enoyl-[acyl-carrier protein] <=> Ultra-long-chain di-unsaturated acyl-[acyl-carrier protein]. Ultra-long-chain di-unsaturated acyl-[acyl-carrier protein] + NAD+ <=> Ultra-long-chain di-unsaturated trans-2-enoyl-[acyl-carrier protein] + NADH + H+ (R13273, EC 1.3.1.118). Catalysed by meromycolic acid enoyl-[acyl-carrier protein] reductase: inhA_2.
  Acetyl-CoA <=> Malonyl-CoA. ATP + Acetyl-CoA + HCO3- <=> ADP + Orthophosphate + Malonyl-CoA (R00742, EC 6.4.1.2). Catalysed by acetyl-CoA carboxylase biotin carboxyl carrier protein: A3Q41_03395; acetyl-CoA/propionyl-CoA/long-chain acyl-CoA carboxylase, biotin carboxylase, biotin carboxyl carrier protein: accC_2 (A3Q41_03030), accC_3 (A3Q41_03337); acetyl-CoA/propionyl-CoA carboxylase carboxyl transferase subunit: accD6 (A3Q41_04410).
  Acetaldehyde <=> Acetate. Acetaldehyde + NAD+ + H2O <=> Acetate + NADH + H+ (R00710, EC 1.2.1.3). Catalysed by aldehyde dehydrogenase (NAD+): styD_2 (A3Q41_02910).
  Acetate <=> Acetyl-CoA. ATP + Acetate + CoA <=> AMP + Diphosphate + Acetyl-CoA (R00235, EC 6.2.1.1). Catalysed by acetyl-CoA synthetase: acsA_1 (A3Q41_00966), acsA_2 (A3Q41_01920).
  Propanoyl-CoA + Acetyl-CoA <=> 2-Methylacetoacetyl-CoA. Propanoyl-CoA + Acetyl-CoA <=> CoA + 2-Methylacetoacetyl-CoA (R00927, EC 2.3.1.16). Catalysed by acetyl-CoA acyltransferase: fadA_2, paaJ_2.
  Acetaldehyde <=> Acetate. Acetaldehyde + NADP+ + H2O <=> Acetate + NADPH + H+ (R00711, EC 1.2.1.5, 1.2.1.-). Catalysed by aldehyde dehydrogenase (NAD(P)+): A3Q41_01996; aldehyde dehydrogenase: thcA (A3Q41_03128).
  Malonyl-CoA <=> Dodecanoyl-[acyl-carrier protein]. Malonyl-CoA + Acetyl-CoA <=> Dodecanoyl-[acyl-carrier protein] (R11671). Catalysed by 3-oxoacyl-[acyl-carrier protein] reductase: fabG_4 (A3Q41_01145), ped (A3Q41_01748), novJ (A3Q41_01869), fabG_7 (A3Q41_01971), fabG_11 (A3Q41_02944), budC_3 (A3Q41_03677); [acyl-carrier-protein] S-malonyltransferase: fabD.
  Pyruvate <=> Phosphoenolpyruvate. ATP + Pyruvate <=> ADP + Phosphoenolpyruvate (R00200, EC 2.7.1.40). Catalysed by pyruvate kinase: pyk (A3Q41_04215).
  Pyruvate <=> Acetyl-CoA. Pyruvate + CoA + NAD+ <=> Acetyl-CoA + CO2 + NADH + H+ (R00209, EC 1.2.1.104). Catalysed by pyruvate dehydrogenase E1 component: aceE_1 (A3Q41_02041), aceE_2 (A3Q41_04405); dihydrolipoyl dehydrogenase: lpdC, pdhD; pyruvate dehydrogenase E2 component (dihydrolipoyllysine-residue acetyltransferase): dlaT (A3Q41_04360).
  Oxaloacetate <=> Phosphoenolpyruvate. GTP + Oxaloacetate <=> GDP + Phosphoenolpyruvate + CO2 (R00431, EC 4.1.1.32). Catalysed by phosphoenolpyruvate carboxykinase (GTP): pckG (A3Q41_01955).
  Oxaloacetate <=> Phosphoenolpyruvate. ITP + Oxaloacetate <=> IDP + Phosphoenolpyruvate + CO2 (R00726, EC 4.1.1.32). Catalysed by phosphoenolpyruvate carboxykinase (GTP): pckG.
  Sinapyl alcohol <=> Syringyl lignin (R03919, EC 1.11.1.21). Catalysed by catalase-peroxidase: katG2 (A3Q41_02392), katG (A3Q41_03036).
  Dopamine <=> 3,4-Dihydroxyphenylacetaldehyde. Dopamine + H2O + Oxygen <=> 3,4-Dihydroxyphenylacetaldehyde + Ammonia + Hydrogen peroxide (R04300, EC 1.4.3.21, 1.4.3.4). Catalysed by monoamine oxidase: puo_1 (A3Q41_01203); primary-amine oxidase: maoII_1 (A3Q41_00622), maoII_2 (A3Q41_02889), A3Q41_02971, maoII_3 (A3Q41_04734).
  L-Tyrosine <=> 3-(4-Hydroxyphenyl)pyruvate. L-Tyrosine + 2-Oxoglutarate <=> 3-(4-Hydroxyphenyl)pyruvate + L-Glutamate (R00734, EC 2.6.1.9). Catalysed by histidinol-phosphate aminotransferase: pat, hisC, A3Q41_04387.
  Coniferyl alcohol <=> Guaiacyl lignin (R02596, EC 1.11.1.21). Catalysed by catalase-peroxidase: katG2, katG.
  4-Coumaryl alcohol <=> p-Hydroxyphenyl lignin (R04007, EC 1.11.1.21). Catalysed by catalase-peroxidase: katG2, katG.
  all-trans-Neurosporene <=> beta-Zeacarotene (R04801, EC 5.5.1.19). Catalysed by lycopene beta-cyclase: crtL.
  Isopentenyl diphosphate + Geranyl diphosphate <=> 2-cis,6-trans-Farnesyl diphosphate. Geranyl diphosphate + Isopentenyl diphosphate <=> 2-cis,6-trans-Farnesyl diphosphate + Diphosphate (R08528, EC 2.5.1.68). Catalysed by short-chain Z-isoprenyl diphosphate synthase: uppS (A3Q41_00315).
  Dimethylallyl diphosphate <=> tRNA containing 6-isopentenyladenosine. Dimethylallyl diphosphate + tRNA adenine <=> Diphosphate + tRNA containing 6-isopentenyladenosine (R01122, EC 2.5.1.75). Catalysed by tRNA dimethylallyltransferase: miaA (A3Q41_03747).
  Dimethylallyl diphosphate <=> 1-Hydroxy-2-methyl-2-butenyl 4-diphosphate. Dimethylallyl diphosphate + 2 Oxidized ferredoxin + H2O <=> 1-Hydroxy-2-methyl-2-butenyl 4-diphosphate + 2 Reduced ferredoxin + 2 H+ (R08210, EC 1.17.7.4). Catalysed by 4-hydroxy-3-methylbut-2-en-1-yl diphosphate reductase: ispH1.
  Menaquinone <=> Menaquinol. Menaquinone + H+ + NADH <=> Menaquinol + NAD+ (R02964, EC 1.6.5.2). Catalysed by NAD(P)H dehydrogenase (quinone): kefF_1 (A3Q41_02099), kefF_2 (A3Q41_02378); NAD(P)H dehydrogenase (quinone): A3Q41_02376; NAD(P)H dehydrogenase (quinone): qorB (A3Q41_02480).
  2,3-Dihydroxybenzoate <=> Enterochelin. 6 ATP + 3 2,3-Dihydroxybenzoate + 3 L-Serine <=> Enterochelin + 6 AMP + 6 Diphosphate (R07644, EC 6.3.2.14). Catalysed by enterobactin synthetase component D / holo-[acyl-carrier protein] synthase: npt (A3Q41_03665).
  Isochorismate <=> Salicylate. Isochorismate <=> Salicylate + Pyruvate (R06602, EC 4.2.99.21). Catalysed by salicylate synthetase: mbtI (A3Q41_02530).
  Phylloquinol <=> Phylloquinone. Phylloquinone + NADH + H+ <=> Phylloquinol + NAD+ (R03816, EC 1.6.5.2). Catalysed by NAD(P)H dehydrogenase (quinone): kefF_1, kefF_2; NAD(P)H dehydrogenase (quinone): A3Q41_02376; NAD(P)H dehydrogenase (quinone): qorB.
  Diacetyl <=> (S)-Acetoin. Diacetyl + NADH + H+ <=> (S)-Acetoin + NAD+ (R09078, EC 1.1.1.304). Catalysed by meso-butanediol dehydrogenase / (S,S)-butanediol dehydrogenase / diacetyl reductase: budC_2 (A3Q41_00892).
  L-Valine <=> 3-Methyl-2-oxobutanoic acid. L-Valine + Pyruvate <=> 3-Methyl-2-oxobutanoic acid + L-Alanine (R01215, EC 2.6.1.66). Catalysed by alanine-synthesizing transaminase: aspC_1 (A3Q41_01654), aspC_2 (A3Q41_02291).
  L-Valine <=> 3-Methyl-2-oxobutanoic acid. L-Valine + H2O + NAD+ <=> 3-Methyl-2-oxobutanoic acid + Ammonia + NADH + H+ (R01434, EC 1.4.1.23). Catalysed by valine dehydrogenase (NAD+): vdh (A3Q41_03078).
  2-Oxoglutarate <=> Succinyl-CoA. 2-Oxoglutarate + CoA + NAD+ <=> Succinyl-CoA + CO2 + NADH + H+ (R08549, EC 1.2.1.105). Catalysed by dihydrolipoyl dehydrogenase: lpdC, pdhD; multifunctional 2-oxoglutarate metabolism enzyme: kgd (A3Q41_00183).
  L-Glutamate <=> 2-Oxoglutarate. 2 L-Glutamate + NADP+ <=> L-Glutamine + 2-Oxoglutarate + NADPH + H+ (R00114, EC 1.4.1.13). Catalysed by glutamate synthase (NADPH) large chain: gltB_1 (A3Q41_01515), gltB_2 (A3Q41_04217); glutamate synthase (NADPH) small chain: gltD_1 (A3Q41_01514), gltD_2 (A3Q41_04216).
  L-Glutamate <=> L-Glutamyl 5-phosphate. ATP + L-Glutamate <=> ADP + L-Glutamyl 5-phosphate (R00239, EC 2.7.2.11). Catalysed by glutamate 5-kinase: proB (A3Q41_04503).
  L-Glutamate <=> N-Acetyl-L-glutamate. Acetyl-CoA + L-Glutamate <=> CoA + N-Acetyl-L-glutamate (R00259, EC 2.3.1.1). Catalysed by amino-acid N-acetyltransferase: argA (A3Q41_03727); glutamate N-acetyltransferase / amino-acid N-acetyltransferase: argJ (A3Q41_04171); N-acetylglutamate synthase: A3Q41_00697.
  N-Acetyl-L-glutamate <=> N-Acetyl-L-glutamate 5-phosphate. ATP + N-Acetyl-L-glutamate <=> ADP + N-Acetyl-L-glutamate 5-phosphate (R02649, EC 2.7.2.8). Catalysed by acetylglutamate kinase: argB (A3Q41_04170).
  L-Glutamate + L-Aspartate 4-semialdehyde <=> 2-Oxoglutarate + L-2,4-Diaminobutanoate (R06977, EC 2.6.1.76). Catalysed by diaminobutyrate-2-oxoglutarate transaminase: ectB (A3Q41_04500).
  Uroporphyrinogen I <=> Coproporphyrinogen I. Uroporphyrinogen I <=> Coproporphyrinogen I + 4 CO2 (R04972, EC 4.1.1.37). Catalysed by uroporphyrinogen decarboxylase: hemE.
  Coproporphyrinogen III <=> Coproporphyrin III. Coproporphyrinogen III + 3 Oxygen <=> Coproporphyrin III + 3 Hydrogen peroxide (R04178, EC 1.3.3.15). Catalysed by protoporphyrinogen/coproporphyrinogen III oxidase: hemY.
  Protoporphyrin <=> Magnesium protoporphyrin. ATP + Protoporphyrin + Magnesium cation + H2O <=> ADP + Orthophosphate + Magnesium protoporphyrin + 2 H+ (R03877, EC 6.6.1.1). Catalysed by magnesium chelatase subunit D: bchI_2 (A3Q41_03635); magnesium chelatase subunit I: bchI_1 (A3Q41_02756).
  Heme <=> Heme O. Heme + H2O + trans,trans-Farnesyl diphosphate <=> Heme O + Diphosphate (R07411, EC 2.5.1.141). Catalysed by heme o synthase: ctaB (A3Q41_03926).
  Heme O <=> Heme A. Heme O + H2O + 2 Acceptor <=> Heme A + 2 Reduced acceptor (R07412, EC 1.17.99.9). Catalysed by heme a synthase: ctaA (A3Q41_03929).
  Heme <=> Biliverdin-IX-delta. Heme + 3 Reduced acceptor + 3 Oxygen <=> Biliverdin-IX-delta + CO + Fe2+ + 3 Acceptor + 3 H2O (R11816, EC 1.14.99.58). Catalysed by heme oxygenase (biliverdin-IX-beta and delta-forming): A3Q41_04060.
  3-Phospho-D-glycerate <=> 3-Phospho-D-glyceroyl phosphate. ATP + 3-Phospho-D-glycerate <=> ADP + 3-Phospho-D-glyceroyl phosphate (R01512, EC 2.7.2.3). Catalysed by phosphoglycerate kinase: pgk (A3Q41_03917).
  3-Phospho-D-glycerate <=> 3-Phosphonooxypyruvate. 3-Phospho-D-glycerate + NAD+ <=> 3-Phosphonooxypyruvate + NADH + H+ (R01513, EC 1.1.1.95). Catalysed by D-3-phosphoglycerate dehydrogenase / 2-oxoglutarate reductase: serA (A3Q41_03538).
  L-Serine <=> Pyruvate. L-Serine <=> Pyruvate + Ammonia (R00220, EC 4.3.1.17, 4.3.1.19). Catalysed by L-serine dehydratase: sdaA (A3Q41_01246); threonine dehydratase: tdcB (A3Q41_00325), ilvA (A3Q41_04272).
  L-Serine <=> O-Phospho-L-serine. O-Phospho-L-serine + H2O <=> L-Serine + Orthophosphate (R00582, EC 3.1.3.3). Catalysed by phosphoserine phosphatase: serB_2 (A3Q41_03496).
  O-Phospho-L-serine <=> 3-Phosphonooxypyruvate. O-Phospho-L-serine + 2-Oxoglutarate <=> 3-Phosphonooxypyruvate + L-Glutamate (R04173, EC 2.6.1.52). Catalysed by phosphoserine aminotransferase: serC (A3Q41_02653).
  L-Serine <=> L-Cysteine. L-Serine + Hydrogen sulfide <=> L-Cysteine + H2O (R00891, EC 4.2.1.22). Catalysed by cystathionine beta-synthase: cbs (A3Q41_03095).
  L-Serine <=> L-Cystathionine. L-Serine + L-Homocysteine <=> L-Cystathionine + H2O (R01290, EC 4.2.1.22). Catalysed by cystathionine beta-synthase: cbs.
  L-Homocysteine <=> L-Methionine. 5-Methyltetrahydrofolate + L-Homocysteine <=> Tetrahydrofolate + L-Methionine (R00946, EC 2.1.1.13). Catalysed by 5-methyltetrahydrofolate--homocysteine methyltransferase: metH (A3Q41_03995).
  2-(2'-Methylthio)ethylmalic acid <=> 3-(2'-Methylthio)ethylmalic acid (R08620, EC 4.2.1.170). Catalysed by 3-isopropylmalate/(R)-2-methylmalate dehydratase large subunit: hacA, leuC.
  2-Oxo-5-methylthiopentanoic acid <=> Homomethionine. 2-Oxo-5-methylthiopentanoic acid + L-Amino acid <=> Homomethionine + 2-Oxo acid (R08622, EC 2.6.1.-). Catalysed by branched-chain amino acid aminotransferase: ilvE_1, ilvE_2.
  L-Homocysteine <=> L-Methionine. 5-Methyltetrahydropteroyltri-L-glutamate + L-Homocysteine <=> Tetrahydropteroyltri-L-glutamate + L-Methionine (R04405, EC 2.1.1.14). Catalysed by 5-methyltetrahydropteroyltriglutamate--homocysteine methyltransferase: metE (A3Q41_02612).
  D-Glycerate <=> 2-Phospho-D-glycerate. D-Glycerate + ATP <=> 2-Phospho-D-glycerate + ADP (R08572, EC 2.7.1.165). Catalysed by glycerate 2-kinase: garK_1 (A3Q41_03142), garK_2 (A3Q41_04351), garK_3 (A3Q41_04784).
  2-Phospho-D-glycerate <=> Phosphoenolpyruvate. 2-Phospho-D-glycerate <=> Phosphoenolpyruvate + H2O (R00658, EC 4.2.1.11). Catalysed by enolase 1/2/3: eno (A3Q41_02855).
  2-Phospho-D-glycerate <=> 3-Phospho-D-glycerate (R01518, EC 5.4.2.11). Catalysed by 2,3-bisphosphoglycerate-dependent phosphoglycerate mutase: gpmA (A3Q41_00567).
  Ammonia <=> L-Glutamine. L-Glutamine + H2O <=> L-Glutamate + Ammonia (R00256, EC 3.5.1.2, 6.3.5.5). Catalysed by glutaminase: glsA2 (A3Q41_03039), glsA1 (A3Q41_03811); carbamoyl-phosphate synthase large subunit: carB; carbamoyl-phosphate synthase small subunit: carA; phosphoribosylformylglycinamidine synthase subunit PurQ / glutaminase: purQ (A3Q41_02553).
  L-Proline <=> (S)-1-Pyrroline-5-carboxylate. L-Proline + NAD+ <=> (S)-1-Pyrroline-5-carboxylate + NADH + H+ (R01248, EC 1.5.1.2). Catalysed by pyrroline-5-carboxylate reductase: proC_1 (A3Q41_00559).
  L-Proline <=> (S)-1-Pyrroline-5-carboxylate. L-Proline + NADP+ <=> (S)-1-Pyrroline-5-carboxylate + NADPH + H+ (R01251, EC 1.5.1.2). Catalysed by pyrroline-5-carboxylate reductase: proC_1.
  L-Proline <=> (S)-1-Pyrroline-5-carboxylate. L-Proline + Quinone <=> (S)-1-Pyrroline-5-carboxylate + Hydroquinone (R01253, EC 1.5.5.2). Catalysed by proline dehydrogenase: fadM (A3Q41_02488).
  ATP + Glycerol <=> ADP + sn-Glycerol 3-phosphate (R00847, EC 2.7.1.30). Catalysed by glycerol kinase: glpK (A3Q41_01178).
  Links sn-Glycerol 3-phosphate and Glycerol. sn-Glycerol 3-phosphate + H2O <=> Glycerol + Orthophosphate (R00841, EC 3.1.3.21). Catalysed by glycerol-1-phosphatase: yutF (A3Q41_04154).
  Links 1-Acylglycerol and Glycerol. 1-Acylglycerol + H2O <=> Glycerol + Fatty acid (R01351, EC 3.1.1.23). Catalysed by acylglycerol lipase: ytpA_1 (A3Q41_01757).
  Links D-Glyceraldehyde and D-Glycerate. D-Glyceraldehyde + NAD+ + H2O <=> D-Glycerate + NADH + H+ (R01752, EC 1.2.1.3). Catalysed by aldehyde dehydrogenase (NAD+): styD_2.
  CDP-diacylglycerol <=> Phosphatidylserine. CDP-diacylglycerol + L-Serine <=> CMP + Phosphatidylserine (R01800, EC 2.7.8.8). Catalysed by CDP-diacylglycerol---serine O-phosphatidyltransferase: A3Q41_00681.
  Phosphatidylserine <=> Phosphatidylethanolamine. Phosphatidylserine <=> Phosphatidylethanolamine + CO2 (R02055, EC 4.1.1.65). Catalysed by phosphatidylserine decarboxylase: psd_1 (A3Q41_00413), psd_2 (A3Q41_00680).
  Phosphatidate <=> CDP-diacylglycerol. CTP + Phosphatidate <=> Diphosphate + CDP-diacylglycerol (R01799, EC 2.7.7.41). Catalysed by phosphatidate cytidylyltransferase: cdsA (A3Q41_03611).
  Phosphatidate <=> 1-Acyl-sn-glycerol 3-phosphate. Phosphatidate + CoA <=> 1-Acyl-sn-glycerol 3-phosphate + Acyl-CoA (R02241, EC 2.3.1.51). Catalysed by 1-acyl-sn-glycerol-3-phosphate acyltransferase: plsC_3 (A3Q41_03676), plsC_4 (A3Q41_04323).
  1,2-Diacyl-sn-glycerol <=> Phosphatidate. ATP + 1,2-Diacyl-sn-glycerol <=> ADP + Phosphatidate (R02240, EC 2.7.1.107). Catalysed by diacylglycerol kinase (ATP): dagK (A3Q41_03733).
  Links Triacylglycerol and 1,2-Diacyl-sn-glycerol. Triacylglycerol + CoA <=> 1,2-Diacyl-sn-glycerol + Acyl-CoA (R02251, EC 2.3.1.20). Catalysed by wax synthase / diacylglycerol O-acyltransferase: tgs2 (A3Q41_02812), tgs3 (A3Q41_03384); diacylglycerol O-acyltransferase / trehalose O-mycolyltransferase / mycolyltransferase Ag85: fbpA_2 (A3Q41_00640), fbpA_3 (A3Q41_01171), fbpB_3 (A3Q41_01337), fbpB_4 (A3Q41_01338), fbpA_6 (A3Q41_02253), fbpC_1 (A3Q41_02441).
  ADP <=> ATP. ATP + NDP <=> ADP + Nucleoside triphosphate (R00331, EC 2.7.4.6). Catalysed by nucleoside-diphosphate kinase: ndkA (A3Q41_04508).
  L-Glutamate 5-semialdehyde <=> L-Glutamyl 5-phosphate. L-Glutamate 5-semialdehyde + Orthophosphate + NADP+ <=> L-Glutamyl 5-phosphate + NADPH + H+ (R03313, EC 1.2.1.41). Catalysed by glutamate-5-semialdehyde dehydrogenase: proA (A3Q41_04483).
  N-Acetyl-L-glutamate 5-semialdehyde <=> N-Acetyl-L-glutamate 5-phosphate. N-Acetyl-L-glutamate 5-semialdehyde + Orthophosphate + NADP+ <=> N-Acetyl-L-glutamate 5-phosphate + NADPH + H+ (R03443, EC 1.2.1.38). Catalysed by N-acetyl-gamma-glutamyl-phosphate reductase: argC (A3Q41_04172).
  N-Methylputrescine <=> 1-Methylpyrrolinium. N-Methylputrescine + Oxygen + H+ <=> 1-Methylpyrrolinium + Hydrogen peroxide + Ammonia (R04027, EC 1.4.3.21). Catalysed by primary-amine oxidase: maoII_1, maoII_2, A3Q41_02971, maoII_3.
  sn-Glycerol 3-phosphate <=> Glycerone phosphate. sn-Glycerol 3-phosphate + NAD+ <=> Glycerone phosphate + NADH + H+ (R00842, EC 1.1.1.94). Catalysed by glycerol-3-phosphate dehydrogenase (NAD(P)+): gpsA (A3Q41_03555).
  sn-Glycerol 3-phosphate <=> Glycerone phosphate. sn-Glycerol 3-phosphate + NADP+ <=> Glycerone phosphate + NADPH + H+ (R00844, EC 1.1.1.94). Catalysed by glycerol-3-phosphate dehydrogenase (NAD(P)+): gpsA.
  sn-Glycerol 3-phosphate <=> Glycerone phosphate. sn-Glycerol 3-phosphate + FAD <=> Glycerone phosphate + FADH2 (R00848, EC 1.1.5.3). Catalysed by glycerol-3-phosphate dehydrogenase: glpD2_1 (A3Q41_01177), glpD2_2 (A3Q41_03308).
  sn-Glycerol 3-phosphate <=> 1-Acyl-sn-glycerol 3-phosphate. sn-Glycerol 3-phosphate + Acyl-CoA <=> 1-Acyl-sn-glycerol 3-phosphate + CoA (R00851, EC 2.3.1.15). Catalysed by glycerol-3-phosphate O-acyltransferase: plsB1 (A3Q41_01822).
  D-Ribulose 5-phosphate <=> D-Xylulose 5-phosphate (R01529, EC 5.1.3.1). Catalysed by ribulose-phosphate 3-epimerase: rpe (A3Q41_03906).
